blankName (saracardoso/Metabolic_Models): Steroid metabolism
Organism: Homo sapiens
73 reactions and 92 genes.

1. MAR01644, EC 4.2.1.107
   3alpha,7alpha,12alpha-trihydroxy-5beta-cholest-24-enoyl-CoA + H2O => (24R,25R)3alpha,7alpha,12alpha,24-tetrahydroxy-5beta-cholestanoyl-CoA  (mitochondria)
   Genes: ACAA1 and EHHADH and HSD17B4
   Evidence: PMID 10709654

2. MAR01651, EC 1.1.1.35, 1.1.1.211
   (24R,25R)3alpha,7alpha,12alpha,24-tetrahydroxy-5beta-cholestanoyl-CoA + NAD+ <=> 3alpha,7alpha,12alpha-trihydroxy-5beta-24-oxocholestanoyl-CoA + H+ + NADH  (mitochondria)
   Genes: HSD17B10 and HADHA and HADH
   Evidence: PMID 10709654

3. MAR01920, EC 3.1.6.2
   cholesterol-sulfate + H2O => cholesterol + H+ + sulfate  (cytosol)
   Genes: STS
   Evidence: PMID 1606923, 10049998 Closed in the default model.

4. MAR01924
   cholesterol + STAR => cholesterol-STAR  (cytosol)
   Genes: STARD7 or STARD8 or STARD13 or STAR or STARD9 or STARD4 or STARD5 or STARD6 or STARD10
   Evidence: PMID 15897605 Closed in the default model.

5. MAR01926
   cholesterol-STAR => cholesterol + STAR  (mitochondria)
   Evidence: PMID 16973755 Closed in the default model.

6. MAR01927, EC 1.14.13.-
   cholesterol + H+ + NADPH + O2 => 22beta-hydroxycholesterol + H2O + NADP+  (mitochondria)
   Genes: COQ6 or CYP2E1 or CYP4V2
   Evidence: PMID 9578606, 3024157 Closed in the default model.

7. MAR01928, EC 1.14.15.16
   22beta-hydroxycholesterol + H+ + NADPH + O2 => 20alpha,22beta dihydroxycholesterol + H2O + NADP+  (mitochondria)
   Genes: CYP11A1
   Evidence: PMID 3024157, 9578606 Closed in the default model.

8. MAR01929, EC 1.14.15.16
   20alpha,22beta dihydroxycholesterol + H+ + NADPH + O2 => 2 H2O + isocaproic-aldehyde + NADP+ + pregnenolone  (mitochondria)
   Genes: CYP11A1
   Evidence: PMID 9578606, 3024157 Closed in the default model.

9. MAR07935, EC 1.14.15.6
   cholesterol + H+ + NADPH + 2 O2 => 2 H2O + isocaproic-aldehyde + NADP+ + pregnenolone  (mitochondria)
   Genes: CYP11A1

10. Formation of 21-hydroxypregnenolone, EC 1.14.99.10
   H+ + NADPH + O2 + pregnenolone => 21-hydroxypregnenolone + H2O + NADP+  (cytosol)
   Genes: CYP21A2 Closed in the default model.

11. Formation of 11-deoxycorticosterone, EC 1.1.1.145, 5.3.3.1
   21-hydroxypregnenolone + NAD+ => 11-deoxycorticosterone + H+ + NADH  (cytosol)
   Genes: HSD3B1 or HSD3B2

12. MAR01948, EC 1.14.99.10
   17alpha-hydroxypregnenolone + H+ + NADPH + O2 => 17alpha,21-dihydroxypregnenolone + H2O + NADP+  (cytosol)
   Genes: CYP21A2 Closed in the default model.

13. MAR01949, EC 1.1.1.145, 5.3.3.1
   17alpha,21-dihydroxypregnenolone + NAD+ => 11-deoxycortisol + H+ + NADH  (cytosol)
   Genes: HSD3B1 or HSD3B2 Closed in the default model.

14. MAR01990, EC 1.14.99.10
   cortisol + H2O + NADP+ => 21-deoxycortisol + H+ + NADPH + O2  (cytosol)
   Genes: CYP21A2

15. MAR01991, EC 1.14.99.9
   21-deoxycortisol + H2O + NADP+ => 11beta-hydroxyprogesterone + H+ + NADPH + O2  (cytosol)
   Genes: CYP17A1

16. MAR01992, EC 1.14.99.10
   11beta-hydroxyprogesterone + H+ + NADPH + O2 => corticosterone + H2O + NADP+  (cytosol)
   Genes: CYP21A2

17. MAR02003, EC 1.1.1.213
   3alpha-hydroxy-5alpha-pregnan-20-one + NADP+ => 5alpha-pregnane-3,20-dione + H+ + NADPH  (cytosol)
   Genes: AKR1C2 or AKR1C1 or AKR1C3 or AKR1C4 Closed in the default model.

18. MAR02002, EC 1.3.1.30
   5alpha-pregnane-3,20-dione + NADP+ <=> H+ + NADPH + progesterone  (cytosol)
   Genes: SRD5A3 or SRD5A1 or SRD5A2

19. MAR01993, EC 1.14.15.4
   H+ + NADPH + O2 + progesterone => 11beta-hydroxyprogesterone + H2O + NADP+  (cytosol)
   Genes: CYP11B1 or CYP11B2 Closed in the default model.

20. MAR02007, EC 1.14.99.10
   H+ + NADPH + O2 + progesterone => 11-deoxycorticosterone + H2O + NADP+  (cytosol)
   Genes: CYP21A2
   Evidence: PMID 3487786, 3038528 Closed in the default model.

21. MAR07976
   H+ + NADPH + progesterone => 20alpha-hydroxy-4-pregnen-3-one + NADP+  (cytosol)
   Genes: AKR1C1

22. MAR10066
   20alpha-hydroxy-4-pregnen-3-one + NAD+ => H+ + NADH + progesterone  (cytosol)
   Genes: AKR1C1
   Evidence: PMID 11013348, 6935192, 10557352, 8172618 Closed in the default model.

23. MAR02004, EC 1.1.1.50
   5alpha-pregnane-3,20-dione + H+ + NADH <=> allopregnanolone + NAD+  (cytosol)
   Genes: AKR1C4
   Evidence: PMID 12416991

24. MAR02005, EC 1.14.99.10
   allopregnanolone + H+ + NADH + O2 => 21-hydroxyallopregnanolone + H2O + NAD+  (cytosol)
   Genes: CYP21A2
   Evidence: PMID 12376740

25. MAR02009, EC 1.14.15.4
   11-deoxycorticosterone + H+ + NADPH + O2 => corticosterone + H2O + NADP+  (mitochondria)
   Genes: CYP11B1 or CYP11B2
   Evidence: PMID 2592361, 1741400 Closed in the default model.

26. MAR02010, EC 1.14.15.5
   corticosterone + H+ + NADPH + O2 => 18-hydroxycorticosterone + H2O + NADP+  (mitochondria)
   Genes: CYP11B2
   Evidence: PMID 2592361, 2256920 Closed in the default model.

27. MAR02011, EC 1.14.15.5
   18-hydroxycorticosterone + H+ + NADPH + O2 => aldosterone + 2 H2O + NADP+  (mitochondria)
   Genes: CYP11B2
   Evidence: PMID 2592361, 2256920 Closed in the default model.

28. MAR04766, EC 2.4.1.17
   bilirubin + 2 UDP-glucuronate => bilirubin-bisglucuronoside + 2 UDP  (endoplasmic reticulum)
   Genes: UGT2B10 or UGT2A3 or UGT2B28 or UGT3A1 or UGT2B4 or UGT1A6 or UGT3A2 or UGT2B7 or UGT2A1 or UGT2B15 or UGT2B17 or UGT2B11 or UGT1A5 or UGT1A9 or UGT1A1 or UGT1A8 or UGT1A10 or UGT1A3 or UGT1A7 or UGT1A4
   Evidence: PMID 10575553, 12920162, 16399341 Closed in the default model.

29. MAR06795, EC 1.11.1.8
   2 3,5-diiodo-L-tyrosine + H2O2 => dehydroalanine + 2 H2O + thyroxine  (cytosol)
   Genes: TPO Closed in the default model.

30. MAR06796, EC 1.11.1.8
   3,5-diiodo-L-tyrosine + 3-iodo-L-tyrosine + H2O2 => dehydroalanine + 2 H2O + triiodothyronine  (cytosol)
   Genes: TPO Closed in the default model.

31. MAR07930, EC 5.3.3.1
   NAD+ + pregnenolone => H+ + NADH + progesterone  (cytosol)
   Genes: HSD3B1 or HSD3B2

32. MAR07934, EC 1.14.15.5
   11-deoxycorticosterone + H+ + NADPH + 2 O2 => aldosterone + 2 H2O + NADP+  (mitochondria)
   Genes: CYP11B2

33. MAR07936, EC 1.14.99.9
   17alpha-hydroxypregnenolone + H+ + NADPH + 0.5 O2 => acetaldehyde + dehydroepiandrosterone + H2O + NADP+  (endoplasmic reticulum)
   Genes: CYP17A1

34. MAR07954, EC 5.3.3.1
   dehydroepiandrosterone + NAD+ => 4-androstene-3,17-dione + H+ + NADH  (endoplasmic reticulum)
   Genes: HSD3B1 or HSD3B2

35. MAR07940
   4-androstene-3,17-dione + NADPH + 2 O2 => estrone + formate + 2 H2O + NADP+  (endoplasmic reticulum)
   Genes: CYP3A43 or CYP2D6 or CYP3A5 or CYP2C18 or CYP2E1 or CYP2J2 or CYP19A1 or CYP1B1 or CYP2C9 or CYP2C8 or CYP1A1 or CYP1A2 or CYP4B1 or CYP2U1 or CYP3A4 or CYP3A7 or CYP2S1 or CYP4F11 or CYP4Z1 or CYP4F12 or CYP4X1 or CYP4F8 or CYP2B6 or CYP2F1 or CYP2A13 or CYP2A7 or CYP2A6 or CYP3A7-CYP3A51P Closed in the default model.

36. MAR07962, EC 2.4.1.17
   estrone + UDP-glucuronate => estrone-glucuronide + UDP  (endoplasmic reticulum)
   Genes: UGT1A1 or UGT1A8 or UGT1A10 Closed in the default model.

37. MAR07968, EC 1.1.1.62, 1.1.1.64
   estrone + H+ + NADH => estradiol-17beta + NAD+  (endoplasmic reticulum)
   Genes: HSD17B6 or HSD17B2 or HSD17B1 or HSD17B7 or HSD17B12 or HSD17B11 or HSD17B8 Closed in the default model.

38. MAR07648, EC 2.4.1.17
   estradiol-17beta + UDP-glucuronate => estradiol-17beta 3-glucuronide + UDP  (endoplasmic reticulum)
   Genes: UGT2B10 or UGT2A3 or UGT2B28 or UGT3A1 or UGT2B4 or UGT1A6 or UGT3A2 or UGT2B7 or UGT2A1 or UGT2B15 or UGT2B17 or UGT2B11 or UGT1A5 or UGT1A9 or UGT1A1 or UGT1A8 or UGT1A10 or UGT1A3 or UGT1A7 or UGT1A4

39. ESTRr
   estradiol-17beta + H+ + NADPH + O2 => estriol + H2O + NADP+  (endoplasmic reticulum)

40. MAR07984, EC 2.4.1.17
   estriol + UDP-glucuronate => 16-glucuronide-estriol + UDP  (endoplasmic reticulum)
   Genes: UGT2B28 or UGT2B4 or UGT1A1 or UGT1A8 or UGT1A10 Closed in the default model.

41. MAR02041, EC 1.1.1.62, 1.1.1.64
   estrone [endoplasmic reticulum] + H+ [cytosol] + NADPH [endoplasmic reticulum] => estradiol-17beta [endoplasmic reticulum] + NADP+ [endoplasmic reticulum]
   Genes: HSD17B6 or HSD17B2 or HSD17B1 or HSD17B7 or HSD17B12 or HSD17B11 or HSD17B8
   Evidence: PMID 19027824 Closed in the default model.

42. Testicular 17-Beta-Hydroxysteroid Dehydrogenase, EC 1.1.1.62
   estrone + H+ + NADPH => estradiol-17beta + NADP+  (endoplasmic reticulum)
   Genes: HSD17B7
   Evidence: PMID 12732193 Closed in the default model.

43. MAR07955, EC 1.1.1.239
   4-androstene-3,17-dione + H+ + NADH => NAD+ + testosterone  (endoplasmic reticulum)
   Genes: HSD17B6 or HSD17B2 or HSD17B8 Closed in the default model.

44. MAR07941
   NADPH + 2 O2 + testosterone => estradiol-17beta + formate + 2 H2O + NADP+  (endoplasmic reticulum)
   Genes: CYP3A43 or CYP2D6 or CYP3A5 or CYP2C18 or CYP2E1 or CYP2J2 or CYP19A1 or CYP1B1 or CYP2C9 or CYP2C8 or CYP1A1 or CYP1A2 or CYP4B1 or CYP2U1 or CYP3A4 or CYP3A7 or CYP2S1 or CYP4F11 or CYP4Z1 or CYP4F12 or CYP4X1 or CYP4F8 or CYP2B6 or CYP2F1 or CYP2A13 or CYP2A7 or CYP2A6 or CYP3A7-CYP3A51P Closed in the default model.

45. MAR07957, EC 1.14.14.1
   H+ + NADPH + O2 + testosterone => 19-hydroxytestosterone + H2O + NADP+  (endoplasmic reticulum)
   Genes: CYP3A43 or CYP2D6 or CYP3A5 or CYP2C18 or CYP2E1 or CYP2J2 or CYP19A1 or CYP1B1 or CYP2C9 or CYP2C8 or CYP1A1 or CYP1A2 or CYP4B1 or CYP2U1 or CYP3A4 or CYP3A7 or CYP2C19 or CYP2S1 or CYP4F11 or CYP4Z1 or CYP4F12 or CYP4X1 or CYP4F8 or CYP2B6 or CYP2F1 or CYP2A13 or CYP2A7 or CYP2A6 or CYP3A7-CYP3A51P Closed in the default model.

46. MAR07958, EC 1.14.14.1
   H+ + NADPH + O2 + testosterone => 6beta-hydroxytestosterone + H2O + NADP+  (endoplasmic reticulum)
   Genes: CYP3A7 or CYP3A7-CYP3A51P Closed in the default model.

47. MAR07959, EC 2.4.1.17
   testosterone + UDP-glucuronate => testosterone glucuronide + UDP  (endoplasmic reticulum)
   Genes: UGT2B28 or UGT2B7 or UGT2B17 or UGT1A1 or UGT1A8 or UGT1A10 Closed in the default model.

48. MAR07939, EC 5.3.3.1
   17alpha-hydroxypregnenolone + NAD+ => 17alpha-hydroxyprogesterone + H+ + NADH  (endoplasmic reticulum)
   Genes: HSD3B1 or HSD3B2 Closed in the default model.

49. MAR07928, EC 1.14.99.10
   17alpha-hydroxyprogesterone + H+ + NADPH + O2 => 11-deoxycortisol + H2O + NADP+  (endoplasmic reticulum)
   Genes: CYP21A2 Closed in the default model.

50. MAR07938, EC 1.14.99.9
   17alpha-hydroxyprogesterone + H+ + NADPH + 0.5 O2 => 4-androstene-3,17-dione + acetaldehyde + H2O + NADP+  (endoplasmic reticulum)
   Genes: CYP17A1 Closed in the default model.

51. MAR07942, EC 1.1.1.146
   cortisone + H+ + NADPH => cortisol + NADP+  (endoplasmic reticulum)
   Genes: HSD11B1 Closed in the default model.

52. RE2768R, EC 2.3.1.65
   cortisol + H+ + NADPH => 11beta-hydroxyandrost-4-ene-3,17-dione + acetaldehyde + H2O + NADP+  (endoplasmic reticulum)
   Genes: CYP17A1
   Evidence: PMID 10049998

53. MAR07943, EC 1.1.1.-
   cortisone + H+ + NADH => cortisol + NAD+  (endoplasmic reticulum)
   Genes: HSD11B2 Closed in the default model.

54. MAR07945, EC 3.1.6.2
   estrone 3-sulfate + H2O => estrone + H+ + sulfate  (endoplasmic reticulum)
   Genes: STS Closed in the default model.

55. MAR07948, EC 3.1.6.2
   H2O + pregnenolone sulfate => H+ + pregnenolone + sulfate  (endoplasmic reticulum)
   Genes: STS Closed in the default model.

56. MAR07931, EC 5.3.3.1
   NAD+ + pregnenolone => H+ + NADH + progesterone  (endoplasmic reticulum)
   Genes: HSD3B1 or HSD3B2 Closed in the default model.

57. MAR07932, EC 1.14.99.10
   H+ + NADPH + O2 + progesterone => 11-deoxycorticosterone + H2O + NADP+  (endoplasmic reticulum)
   Genes: CYP21A2 Closed in the default model.

58. MAR07937, EC 1.14.99.9
   H+ + NADPH + O2 + progesterone => 17alpha-hydroxyprogesterone + H2O + NADP+  (endoplasmic reticulum)
   Genes: CYP17A1 Closed in the default model.

59. MAR07950, EC 3.1.6.2
   cholesterol-sulfate + H2O => cholesterol + H+ + sulfate  (endoplasmic reticulum)
   Genes: STS Closed in the default model.

60. MAR07952, EC 3.1.6.2
   dehydroepiandrosterone sulfate + H2O => dehydroepiandrosterone + H+ + sulfate  (endoplasmic reticulum)
   Genes: STS Closed in the default model.

61. MAR07965, EC 2.4.1.17
   androsterone + UDP-glucuronate => androsterone-glucuronide + UDP  (endoplasmic reticulum)
   Genes: UGT2B28 or UGT2B7 or UGT2B17 or UGT1A1 or UGT1A8 or UGT1A10

62. MAR07970, EC 1.1.1.270
   androsterone + H+ + NADPH + 1.5 O2 => 16alpha-hydroxydehydroepiandrosterone + 2 H2O + NADP+  (endoplasmic reticulum)
   Genes: HSD17B7 Closed in the default model.

63. MAR07971, EC 5.3.3.1
   16alpha-hydroxydehydroepiandrosterone + H+ + NADH => 5alpha-androstane-3,17-dione + H2O + NAD+  (endoplasmic reticulum)
   Genes: HSD3B1 or HSD3B2 Closed in the default model.

64. MAR07972, EC 5.3.3.1
   16alpha-hydroxydehydroepiandrosterone + H+ + NADPH => 5alpha-androstane-3,17-dione + H2O + NADP+  (endoplasmic reticulum)
   Genes: HSD3B1 or HSD3B2 Closed in the default model.

65. MAR07973, EC 5.3.3.1
   17alpha-hydroxypregnenolone + NAD+ => 17alpha-hydroxyprogesterone + H+ + NADH  (cytosol)
   Genes: HSD3B1 or HSD3B2

66. MAR01989, EC 1.14.15.4
   17alpha-hydroxyprogesterone + H+ + NADPH + O2 => 21-deoxycortisol + H2O + NADP+  (cytosol)
   Genes: CYP11B1 or CYP11B2 Closed in the default model.

67. MAR07974, EC 2.8.2.14
   5-alpha-dihydrotestosterone + PAPS => 5alpha-dihydrotestosterone-sulfate + H+ + PAP  (cytosol)
   Genes: SULT2A1 Closed in the default model.

68. MAR07978, EC 2.8.2.14
   PAPS + testosterone => H+ + PAP + testosterone sulfate  (cytosol)
   Genes: SULT2A1 Closed in the default model.

69. MAR07980, EC 2.4.1.17
   etiocholanolone + UDP-glucuronate => etiocholan-3alpha-ol-17-one 3-glucuronide + UDP  (endoplasmic reticulum)
   Genes: UGT1A1 or UGT1A8 or UGT1A10

70. MAR07987, EC 2.4.1.17
   5-alpha-dihydrotestosterone + UDP-glucuronate => 5alpha-dihydrotestosterone-glucuronide + UDP  (endoplasmic reticulum)
   Genes: UGT2B28 or UGT2B4 or UGT1A1 or UGT1A8 or UGT1A10 Closed in the default model.

71. UDP-Glucuronosyltransferase 1-10 Precursor, Microsomal, EC 2.4.1.17
   bilirubin + UDP-glucuronate <=> bilirubin-monoglucuronoside + UDP  (endoplasmic reticulum)
   Genes: UGT1A8
   Evidence: PMID 7945246

72. Hydroxylation of Androst-4-Ene-3, 17-Dione, EC 1.14.14.1
   4-androstene-3,17-dione + H+ + NADPH + O2 => H2O + NADP+ + 19-Hydroxyandrost-4-Ene-3,17-Dione  (cytosol)
   Genes: CYP2D6
   Evidence: PMID 21962087 Closed in the default model.

73. ESTR2r, EC 6.2.1.2
   16alpha-hydroxyestrone + H+ + NADH => estriol + NAD+  (endoplasmic reticulum) Closed in the default model.

Genes: ACAA1, EHHADH, HSD17B4, HSD17B10, HADHA, HADH, STS, STARD7, STARD8, STARD13, STAR, STARD9, STARD4, STARD5, STARD6, STARD10, COQ6, CYP2E1, CYP4V2, CYP11A1, CYP21A2, HSD3B1, HSD3B2, CYP11B1, CYP11B2, CYP17A1, SRD5A3, SRD5A1, SRD5A2, AKR1C2, AKR1C1, AKR1C3, AKR1C4, UGT2B10, UGT2A3, UGT2B28, UGT3A1, UGT2B4, UGT1A6, UGT3A2, UGT2B7, UGT2A1, UGT2B15, UGT2B17, UGT2B11, UGT1A5, UGT1A9, UGT1A1, UGT1A8, UGT1A10, UGT1A3, UGT1A7, UGT1A4, TPO, CYP3A43, CYP2D6, CYP3A5, CYP2C18, CYP2J2, CYP19A1, CYP1B1, CYP2C9, CYP2C8, CYP1A1, CYP1A2, CYP4B1, CYP2U1, CYP3A4, CYP3A7, CYP2S1, CYP4F11, CYP4Z1, CYP4F12, CYP4X1, CYP4F8, CYP2B6, CYP2F1, CYP2A13, CYP2A7, CYP2A6, CYP3A7-CYP3A51P, HSD11B1, HSD11B2, HSD17B6, HSD17B2, HSD17B8, CYP2C19, HSD17B1, HSD17B7, HSD17B12, HSD17B11, SULT2A1